One subsystem of 1637507.0 (lanl/friendlyNets), a genome-scale metabolic model of Heliobacterium sp. N15.MGS-306: 7 reactions and 2 genes.
The model file names no subsystems; reactions are grouped by the subsystem or pathway that their identifiers have in BiGG, VMH, KEGG or MetaCyc, so a group may be only a fragment of its pathway.

1. Octanoyl-CoA:oxygen 2-oxidoreductase, EC 1.3.3.6, 1.3.99.-, 1.3.99.13
   Octanoyl-CoA + FAD + H+ ⇌ (2E)-Octenoyl-CoA + FADH2  (cytosol)
   Genes: MBC9784976.1

2. Lauroyl-CoA:(acceptor) 2,3-oxidoreductase, EC 1.3.3.6, 1.3.99.-, 1.3.99.13
   Lauroyl-CoA + FAD + H+ ⇌ (2E)-Dodecenoyl-CoA + FADH2  (cytosol)
   Genes: MBC9784976.1

3. Acetyl-CoA:acetyl-CoA C-acetyltransferase, EC 2.3.1.9
   2 Acetyl-CoA ⇌ CoA + Acetoacetyl-CoA  (cytosol)
   Genes: MBC9784975.1

4. Decanoyl-CoA:(acceptor) 2,3-oxidoreductase, EC 1.3.3.6, 1.3.99.-, 1.3.99.13
   Decanoyl-CoA + FAD + H+ ⇌ (2E)-Decenoyl-CoA + FADH2  (cytosol)
   Genes: MBC9784976.1

5. Butanoyl-CoA:oxygen 2-oxidoreductase, EC 1.3.3.6, 1.3.8.1, 1.3.99.-
   Crotonyl-CoA + FADH2 → Butyryl-CoA + FAD + H+  (cytosol)
   Genes: MBC9784976.1

6. Palmitoyl-CoA:oxygen 2-oxidoreductase, EC 1.3.3.6, 1.3.8.9, 1.3.99.-
   FAD + H+ + Palmitoyl-CoA ⇌ (2E)-Hexadecenoyl-CoA + FADH2  (cytosol)
   Genes: MBC9784976.1

7. Hexanoyl-CoA:(acceptor) 2,3-oxidoreductase, EC 1.3.3.6, 1.3.8.1, 1.3.99.-
   Hexanoyl-CoA + FAD + H+ ⇌ (2E)-Hexenoyl-CoA + FADH2  (cytosol)
   Genes: MBC9784976.1

Subsystem: Fatty Acid Degradation